AGORA2 Bacillus cereus VD102: Methane metabolism
Organism: Bacillus cereus VD102
4 reactions and 3 genes.

1. alpha,beta-Dihydroxyethyl-TPP:formaldehyde glycolaldehydetransferase (FALDGAT)
   alpha,beta-Dihydroxyethyl-ThDP + formaldehyde ⇌ glycerone + proton + Thiamine diphosphate  (cytosol)
   Genes: WP_000366458.1

2. D-Xylulose-5-phosphate:formaldehyde glycolaldehydetransferase (X5PGAT)
   formaldehyde + D-xylulose 5-phosphate(2-) ⇌ glycerone + Glyceraldehyde 3-phosphate  (cytosol)
   Genes: WP_000366458.1

3. 5,10-Methylenetetrahydromethanopterin: NADP+ Oxidoreductase (MTHMOR)
   5,10-Methylenetetrahydromethanopterin + Nicotinamide adenine dinucleotide phosphate ⇌ 5,10-Methenyl-5,6,7,8-tetrahydromethanopterin + Nicotinamide adenine dinucleotide phosphate - reduced  (cytosol)
   Genes: WP_000259550.1

4. S-(hydroxymethyl)glutathione:NADP+ oxidoreductase (SHMGTyOX), EC 1.1.1.284
   S-(hydroxymethyl)glutathione(1-) + Nicotinamide adenine dinucleotide phosphate ⇌ S-formylglutathionate(1-) + proton + Nicotinamide adenine dinucleotide phosphate - reduced  (cytosol)
   Genes: WP_000649064.1

Genes: WP_000366458.1, WP_000259550.1, WP_000649064.1